Primary bile acid biosynthesis in an organism or community that the file does not name
Subsystem of iHsaEC21_clean (MSBIDynamics/HMPV-Host-VBOF), a genome-scale metabolic model of an organism or community that the file does not name. It holds 17 reactions and 21 genes.
The model file names no subsystems; reactions are grouped by the subsystem or pathway that their identifiers have in BiGG, VMH, KEGG or MetaCyc, so a group may be only a fragment of its pathway.

1. RXN-7981, EC 1.14.14.29
   (25R)-26-hydroxycholesterol + oxygen + a reduced [NADPH-hemoprotein reductase] <=> an oxidized [NADPH-hemoprotein reductase] + H2O + (25R)-7alpha,26-dihydroxycholesterol  (CCO-CYTOSOL)
   Genes: CYP7B1
   Rhea 19042; KEGG R07372

2. 1.14.13.99-RXN, EC 1.14.14.26
   (24S)-24-hydroxycholesterol + oxygen + a reduced [NADPH-hemoprotein reductase] <=> (24S)-cholest-5-ene-3beta,7alpha,24-triol + an oxidized [NADPH-hemoprotein reductase] + H2O  (CCO-CYTOSOL)
   Genes: CYP39A1
   Rhea 16093; KEGG R07208

3. RXN-7980, EC 1.14.14.29
   25-hydroxycholesterol + oxygen + a reduced [NADPH-hemoprotein reductase] <=> 7alpha,25-dihydroxycholesterol + an oxidized [NADPH-hemoprotein reductase] + H2O  (CCO-CYTOSOL)
   Genes: CYP7B1
   Rhea 24309; KEGG R07209

4. 1.14.13.98-RXN, EC 1.14.14.25
   cholesterol + oxygen + a reduced [NADPH-hemoprotein reductase] <=> (24S)-24-hydroxycholesterol + an oxidized [NADPH-hemoprotein reductase] + H2O  (CCO-CYTOSOL)
   Genes: CYP46A1
   Rhea 22717; KEGG R07207

5. CHOLESTEROL-7-ALPHA-MONOOXYGENASE-RXN, EC 1.14.14.23
   cholesterol + oxygen + a reduced [NADPH-hemoprotein reductase] <=> 7alpha-hydroxycholesterol + an oxidized [NADPH-hemoprotein reductase] + H2O  (CCO-CYTOSOL)
   Genes: CYP7A1 and POR
   Rhea 21813; KEGG R01463

6. 1.1.1.181-RXN
   7alpha-hydroxycholesterol + Nicotinamide adenine dinucleotide <=> 7alpha-hydroxycholest-4-en-3-one + Nicotinamide adenine dinucleotide - reduced + H+  (CCO-CYTOSOL)
   Genes: HSD3B7
   Rhea 11897; KEGG R04263

7. RXN-9840, EC 1.3.1.3
   7alpha-hydroxycholest-4-en-3-one + NADPH + H+ <=> 7alpha-hydroxy-5beta-cholestan-3-one + Nicotinamide adenine dinucleotide phosphate  (CCO-CYTOSOL)
   Genes: AKR1D1
   KEGG R04817

8. RXN-9797, EC 5.1.99.4
   (25S)-3alpha,7alpha,12alpha-trihydroxy-5beta-cholestanoyl-CoA <=> (25R)-3alpha,7alpha,12alpha-trihydroxy-5beta-cholestanoyl-CoA  (CCO-CYTOSOL)
   Genes: AMACR
   KEGG R08734

9. RXN-9845, EC 5.1.99.4
   (25S)-3alpha,7alpha-dihydroxy-5beta-cholestanoyl-CoA <=> (25R)-3alpha,7alpha-dihydroxy-5beta-cholestanoyl-CoA  (CCO-CYTOSOL)
   Genes: AMACR
   KEGG R08739

10. CHOLESTANETRIOL-26-MONOOXYGENASE-RXN
   oxygen + 2 a reduced adrenodoxin + 5beta-cholestane-3alpha,7alpha,12alpha-triol + 2 H+ <=> 2 an oxidized adrenodoxin + H2O + (25R)-5beta-cholestane-3alpha,7alpha,12alpha,26-tetraol  (CCO-CYTOSOL)
   Genes: CYP27A1
   Rhea 14374; KEGG R04807

11. RXN-9842
   5beta-cholestane-3alpha,7alpha-diol + oxygen + 2 a reduced adrenodoxin + 2 H+ <=> (25R)-5beta-cholestane-3alpha,7alpha,26-triol + 2 an oxidized adrenodoxin + H2O  (CCO-CYTOSOL)
   Genes: CYP27A1
   KEGG R04806

12. RXN-9794, EC 1.3.1.3
   7alpha,12alpha-dihydroxycholest-4-en-3-one + NADPH + H+ <=> 7alpha,12alpha-dihydroxy-5beta-cholestan-3-one + Nicotinamide adenine dinucleotide phosphate  (CCO-CYTOSOL)
   Genes: AKR1D1
   KEGG R04823

13. 2.3.1.176-RXN
   3alpha,7alpha,12alpha-trihydroxy-24-oxo-5-beta-cholestanoyl CoA + Coenzyme A <=> choloyl-CoA + Propanoyl-CoA  (CCO-CYTOSOL)
   Genes: ACAA2 or SCP2
   Rhea 16865; KEGG R03719

14. CHOLATE--COA-LIGASE-RXN, EC 6.2.1.7
   cholate + ATP + Coenzyme A <=> choloyl-CoA + AMP + Diphosphate  (CCO-CYTOSOL)
   Genes: SLC27A3 or SLC27A1 or SLC27A6 or SLC27A2 or SLC27A5
   Rhea 23533; KEGG R02794

15. 3.1.2.27-RXN
   choloyl-CoA + H2O <=> cholate + H+ + Coenzyme A  (CCO-CYTOSOL)
   Genes: ACOT8
   Rhea 14541; KEGG R07296

16. RXN-9798, EC 1.3.99.-
   an oxidized unknown electron carrier + (25S)-3alpha,7alpha,12alpha-trihydroxy-5beta-cholestanoyl-CoA <=> (24E)-3alpha,7alpha,12alpha-trihydroxy-5beta-cholest-24-enoyl-CoA + a reduced unknown electron carrier  (CCO-CYTOSOL)
   Genes: ACOX1 or ACOX3 or ACOX2
   KEGG R08735

17. 1.14.99.38-RXN
   cholesterol + a reduced unknown electron carrier + oxygen <=> an oxidized unknown electron carrier + 25-hydroxycholesterol + H2O  (CCO-CYTOSOL)
   Genes: CH25H
   Rhea 21105; KEGG R07218

Genes: CYP39A1, CYP7B1, AMACR, ACOX1, ACOX3, ACOX2, CYP27A1, AKR1D1, HSD3B7, SLC27A3, SLC27A1, SLC27A6, SLC27A2, SLC27A5, CH25H, CYP46A1, CYP7A1, POR, ACAA2, SCP2, ACOT8